Path2Models BMID000000140619: Tetracycline biosynthesis
Organism: Bacillus cereus F837/76
1 reaction and 6 genes.
The model assigns no subsystems; reactions are grouped by the KEGG pathway of their KEGG reaction, so a group may be only a fragment of its pathway. Arrows are two-way because the pipeline did not curate directions.

1. Acetyl-CoA:carbon-dioxide ligase (ADP-forming) (MNXR358_i), EC 6.4.1.2
   H(+) + malonyl-CoA(5-) + ADP + phosphate <=> acetyl-CoA(4-) + ATP + bicarbonate  (intracellular)
   Genes: bcf_12755 or bcf_12760 or bcf_20795 or bcf_20800 or bcf_23040 or bcf_23045

Genes: bcf_12755, bcf_12760, bcf_20795, bcf_20800, bcf_23040, bcf_23045